# De Novo Triacylglycerol Biosynthesis TG(18:3(6Z,9Z,12Z)/20:0/20:3(5Z,8Z,11Z)) (SMP0086300, PW087319)

Organism: Caenorhabditis elegans
Category: Metabolic

## Summary
A triglyceride (TG, triacylglycerol, TAG, or triacylglyceride) is an ester derived from glycerol and three fatty acids. Triglycerides are the main constituents of body fat in humans and other animals, as well as vegetable fat (Wikipedia). De novo biosynthesis of triglycerides is also known as the phosphatidic acid pathway. All membrane-localized enzymes are coloured dark green in the image. First, dihydroxyacetone phosphate (or glycerone phosphate) from glycolysis is used by the cytoplasmic enzyme glycerol-3-phosphate dehydrogenase [NAD(+)] to synthesize sn-glycerol 3-phosphate. Second, the mitochondrial outer membrane enzyme glycerol-3-phosphate acyltransferase esterifies an acyl-group to the sn-1 position of sn-glycerol 3-phosphate to form 1-acyl-sn-glycerol 3-phosphate (lysophosphatidic acid or LPA). The next three steps are localized to the endoplasmic reticulum membrane. The enzyme 1-acyl-sn-glycerol-3-phosphate acyltransferase converts LPA into phosphatidic acid (1,2-diacyl-sn-glycerol 3-phosphate) by esterifying an acyl-group to the sn-2 position of the glycerol backbone. Next, phosphatidate phosphatase catalyzes the conversion of phosphatidic acid into diacylglycerol. Last, the enzyme diacylglycerol O-acyltransferase synthesizes triacylglycerol from diacylglycerol and a fatty acyl-CoA.

## Proteins
Probable glycerol-3-phosphate dehydrogenase 2 (gpdh-2, P34517); O-acyltransferase (mboa-2, Q9NCE1); LiPIN (Mammalian lipodystrophy associated) homolog (lpin-1, Q9XXT5); Putative 1-acyl-sn-glycerol-3-phosphate acyltransferase acl-1 (acl-1, Q93841); Probable glycerol-3-phosphate acyltransferase, mitochondrial (acl-6, Q22949)

## Metabolites
Coenzyme A; DG(18:3(6Z,9Z,12Z)/20:0/0:0); Dihydroxyacetone phosphate; Eicosanoyl-CoA; Glycerol 3-phosphate; Hydrogen Ion; LPA(18:3(6Z,9Z,12Z)/0:0); Meadoyl-CoA; NAD; NADH; PA(18:3(6Z,9Z,12Z)/20:0); Phosphate; TG(18:3(6Z,9Z,12Z)/20:0/20:3(5Z,8Z,11Z)); Water; gamma-Linolenoyl-CoA

## Reactions and transport
1. NADH + Dihydroxyacetone phosphate + Hydrogen Ion => NAD + Glycerol 3-phosphate; catalysed by Glycerol-3-phosphate dehydrogenase [NAD(+)], cytoplasmic (gpdh-2)
2. gamma-Linolenoyl-CoA + Glycerol 3-phosphate => Coenzyme A + LPA(18:3(6Z,9Z,12Z)/0:0); catalysed by Probable glycerol-3-phosphate acyltransferase, mitochondrial (acl-6)
3. Transport: LPA(18:3(6Z,9Z,12Z)/0:0) [Mitochondrial Outer Membrane] => LPA(18:3(6Z,9Z,12Z)/0:0) [Endoplasmic Reticulum Membrane]
4. Eicosanoyl-CoA + LPA(18:3(6Z,9Z,12Z)/0:0) => Coenzyme A + PA(18:3(6Z,9Z,12Z)/20:0); catalysed by Putative 1-acyl-sn-glycerol-3-phosphate acyltransferase acl-1 (acl-1)
5. Water + PA(18:3(6Z,9Z,12Z)/20:0) => DG(18:3(6Z,9Z,12Z)/20:0/0:0) + Phosphate; catalysed by LiPIN (Mammalian lipodystrophy associated) homolog (lpin-1)
6. DG(18:3(6Z,9Z,12Z)/20:0/0:0) + Meadoyl-CoA => Coenzyme A + TG(18:3(6Z,9Z,12Z)/20:0/20:3(5Z,8Z,11Z)); catalysed by O-acyltransferase (mboa-2)

## Linked pathways
Glycolysis via Dihydroxyacetone phosphate